D-glucarate degradation I in an organism or community that the file does not name
Subsystem of output_pathwaytools_CFT073 (PaulineGHG/aucomana), a genome-scale metabolic model of an organism or community that the file does not name. It holds 4 reactions and 7 genes.

- D-glucarate -> H2O + 5-dehydro-4-deoxy-D-glucarate in the cytosol. Glucarate dehydratase, encoded by (c3350) or (c3352).
- 5-dehydro-4-deoxy-D-glucarate <-> pyruvate + tartronate semialdehyde in the cytosol. 2-dehydro-3-deoxyglucarate aldolase, encoded by c3881.
- tartronate semialdehyde + NAD(P)H + H+ -> D-glycerate + NAD(P)+ in the cytosol. 2-hydroxy-3-oxopropionate reductase, encoded by (c3880) or (c0624).
- D-glycerate + ATP -> H+ + 2-phospho-D-glycerate + ADP in the cytosol. Glycerate kinase 2, encoded by (c0628) or (c3879).

Genes: c0628, c3879, c3350, c3352, c3881, c3880, c0624